A KEGG organism pathway
Organism: Campylobacter lari RM16701 (Prokaryotes > Bacteria > Campylobacterota > Campylobacter)
Projected from a reference pathway through KEGG orthologs, so not all of it need apply to this organism.

Genes:
UPTC16701_0748: aspartate racemase [K01779; EC 5.1.1.13]

The pathway described above: Nonribosomal peptide structures - Campylobacter lari RM16701
KEGG pathway clr01054
Class: Metabolism > Metabolism of terpenoids and polyketides
